One subsystem of blankName (saracardoso/Metabolic_Models), a genome-scale metabolic model of Homo sapiens: 32 reactions and 15 genes.

- H+ + malonyl-CoA + oleoyl-CoA → 3-oxo-11-cis-eicosenoyl-CoA + CO2 + CoA in the cytosol. MAR02305 (EC 2.3.1.199), encoded by ELOVL5 or ELOVL1 or ELOVL4 or ELOVL3 or ELOVL7 or ELOVL6 or ELOVL2. PMID 10970790. MetaNetX MNXR103830.
- 3-oxo-11-cis-eicosenoyl-CoA + H+ + NADPH → 3(S)-hydroxy-11-cis-eicosenoyl-CoA + NADP+ in the cytosol. MAR02307 (EC 1.1.1.330), encoded by HSD17B12. PMID 10970790. MetaNetX MNXR103833.
- 3(S)-hydroxy-11-cis-eicosenoyl-CoA → H2O + trans,cis-2,11-eicosadienoyl-CoA in the cytosol. MAR02309 (EC 4.2.1.134), encoded by HACD3 or HIGD2A or HACD1 or HACD4 or HACD2. PMID 10970790. MetaNetX MNXR103834.
- H+ + NADPH + trans,cis-2,11-eicosadienoyl-CoA → (11Z)-eicosenoyl-CoA + NADP+ in the cytosol. MAR02311 (EC 1.3.1.93), encoded by TECR or TECRL. PMID 10970790. MetaNetX MNXR103835.
- (11Z)-eicosenoyl-CoA + H+ + malonyl-CoA → 3-oxo-13cis-docosenoyl-CoA + CO2 + CoA in the cytosol. MAR02315 (EC 2.3.1.199), encoded by ELOVL5 or ELOVL1 or ELOVL4 or ELOVL3 or ELOVL7 or ELOVL6 or ELOVL2. PMID 10970790. MetaNetX MNXR103831.
- 3-oxo-13cis-docosenoyl-CoA + H+ + NADPH → 3(S)-hydroxy-13-cis-docosenoyl-CoA + NADP+ in the cytosol. MAR02317 (EC 1.1.1.330), encoded by HSD17B12. PMID 10970790. MetaNetX MNXR103836.
- 3(S)-hydroxy-13-cis-docosenoyl-CoA → H2O + trans,cis-2,13-docosadienoyl-CoA in the cytosol. MAR02319 (EC 4.2.1.134), encoded by HACD3 or HIGD2A or HACD1 or HACD4 or HACD2. PMID 10970790. MetaNetX MNXR103837.
- H+ + NADPH + trans,cis-2,13-docosadienoyl-CoA → (13Z)-docosenoyl-CoA + NADP+ in the cytosol. MAR02321 (EC 1.3.1.93), encoded by TECR or TECRL. PMID 10970790. MetaNetX MNXR103838.
- (13Z)-docosenoyl-CoA + H+ + malonyl-CoA → 3-oxo-cis-15-tetracosaenoyl-CoA + CO2 + CoA in the cytosol. MAR02324 (EC 2.3.1.199), encoded by ELOVL5 or ELOVL1 or ELOVL4 or ELOVL3 or ELOVL7 or ELOVL6 or ELOVL2. PMID 10970790. MetaNetX MNXR103832.
- 3-oxo-cis-15-tetracosaenoyl-CoA + H+ + NADPH → 3(S)-hydroxy-cis-15-tetracosaenoyl-CoA + NADP+ in the cytosol. MAR02326 (EC 1.1.1.330), encoded by HSD17B12. PMID 10970790. MetaNetX MNXR103840.
- 3(S)-hydroxy-cis-15-tetracosaenoyl-CoA → H2O + trans,cis-2,15-tetracosadienoyl-CoA in the cytosol. MAR02328 (EC 4.2.1.134), encoded by HACD3 or HIGD2A or HACD1 or HACD4 or HACD2. PMID 10970790. MetaNetX MNXR103841.
- H+ + NADPH + trans,cis-2,15-tetracosadienoyl-CoA → (15Z)-tetracosenoyl-CoA + NADP+ in the cytosol. MAR02330 (EC 1.3.1.93), encoded by TECR or TECRL. PMID 10970790. MetaNetX MNXR103842.
- (15Z)-tetracosenoyl-CoA + H+ + malonyl-CoA → 3-oxo-hexacosenoyl-CoA + CO2 + CoA in the cytosol. MAR02332 (EC 2.3.1.199), encoded by ELOVL5 or ELOVL1 or ELOVL4 or ELOVL3 or ELOVL7 or ELOVL6 or ELOVL2. PMID 10970790.
- 3-oxo-hexacosenoyl-CoA + H+ + NADPH → 3(S)-hydroxy-hexacosenoyl-CoA + NADP+ in the cytosol. MAR02334 (EC 1.1.1.330), encoded by HSD17B12. PMID 10970790.
- 3(S)-hydroxy-hexacosenoyl-CoA → H2O + trans,cis-2,17-hexacosadienoyl-CoA in the cytosol. MAR02336 (EC 4.2.1.134), encoded by HACD3 or HIGD2A or HACD1 or HACD4 or HACD2. PMID 10970790.
- H+ + NADPH + trans,cis-2,17-hexacosadienoyl-CoA → hexacosenoyl-CoA + NADP+ in the cytosol. MAR02338 (EC 1.3.1.93), encoded by TECR or TECRL. PMID 10970790.
- cis-vaccenoyl-CoA + H+ + malonyl-CoA → 3-oxo-13-cis-eicosenoyl-CoA + CO2 + CoA in the cytosol. MAR02342 (EC 2.3.1.199), encoded by ELOVL5 or ELOVL1 or ELOVL4 or ELOVL3 or ELOVL7 or ELOVL6 or ELOVL2. PMID 10970790.
- 3-oxo-13-cis-eicosenoyl-CoA + H+ + NADPH → 3(S)-hydroxy-13-cis-eicosenoyl-CoA + NADP+ in the cytosol. MAR02343 (EC 1.1.1.330), encoded by HSD17B12. PMID 10970790.
- 3(S)-hydroxy-13-cis-eicosenoyl-CoA → H2O + trans,cis-2,13-eicosadienoyl-CoA in the cytosol. MAR02344 (EC 4.2.1.134), encoded by HACD3 or HIGD2A or HACD1 or HACD4 or HACD2. PMID 10970790.
- H+ + NADPH + trans,cis-2,13-eicosadienoyl-CoA → (13Z)-eicosenoyl-CoA + NADP+ in the cytosol. MAR02345 (EC 1.3.1.93), encoded by TECR or TECRL. PMID 10970790.
- (7Z)-octadecenoyl-CoA + H+ + malonyl-CoA → 3-oxo-9-cis-eicosenoyl-CoA + CO2 + CoA in the cytosol. MAR02347 (EC 2.3.1.199), encoded by ELOVL5 or ELOVL1 or ELOVL4 or ELOVL3 or ELOVL7 or ELOVL6 or ELOVL2. PMID 10970790.
- 3-oxo-9-cis-eicosenoyl-CoA + H+ + NADPH → 3(S)-hydroxy-9-cis-eicosenoyl-CoA + NADP+ in the cytosol. MAR02348 (EC 1.1.1.330), encoded by HSD17B12. PMID 10970790.
- 3(S)-hydroxy-9-cis-eicosenoyl-CoA → H2O + trans,cis-2,9-eicosadienoyl-CoA in the cytosol. MAR02349 (EC 4.2.1.134), encoded by HACD3 or HIGD2A or HACD1 or HACD4 or HACD2. PMID 10970790.
- H+ + NADPH + trans,cis-2,9-eicosadienoyl-CoA → 9-eicosenoyl-CoA + NADP+ in the cytosol. MAR02350 (EC 1.3.1.93), encoded by TECR or TECRL. PMID 10970790.
- 9-eicosenoyl-CoA + H+ + malonyl-CoA → 3-oxo-11cis-docosenoyl-CoA + CO2 + CoA in the cytosol. MAR02353 (EC 2.3.1.199), encoded by ELOVL5 or ELOVL1 or ELOVL4 or ELOVL3 or ELOVL7 or ELOVL6 or ELOVL2. PMID 10970790.
- 3-oxo-11cis-docosenoyl-CoA + H+ + NADPH → 3(S)-hydroxy-11-cis-docosenoyl-CoA + NADP+ in the cytosol. MAR02354 (EC 1.1.1.330), encoded by HSD17B12. PMID 10970790.
- 3(S)-hydroxy-11-cis-docosenoyl-CoA → H2O + trans,cis-2,11-docosadienoyl-CoA in the cytosol. MAR02355 (EC 4.2.1.134), encoded by HACD3 or HIGD2A or HACD1 or HACD4 or HACD2. PMID 10970790.
- H+ + NADPH + trans,cis-2,11-docosadienoyl-CoA → (11Z)-docosenoyl-CoA + NADP+ in the cytosol. MAR02356 (EC 1.3.1.93), encoded by TECR or TECRL. PMID 10970790.
- (6Z,9Z)-octadecadienoyl-CoA + H+ + malonyl-CoA → 3-oxo-eicosadienoyl-CoA + CO2 + CoA in the cytosol. MAR02361 (EC 2.3.1.199), encoded by ELOVL5 or ELOVL1 or ELOVL4 or ELOVL3 or ELOVL7 or ELOVL6 or ELOVL2. PMID 10970790.
- 3-oxo-eicosadienoyl-CoA + H+ + NADPH → 3(S)-hydroxy-3-oxo-eicosadienoyl-CoA + NADP+ in the cytosol. MAR02362 (EC 1.1.1.330), encoded by HSD17B12. PMID 10970790.
- 3(S)-hydroxy-3-oxo-eicosadienoyl-CoA → H2O + trans,cis-2,8,11-eicosatrienoyl-CoA in the cytosol. MAR02363 (EC 4.2.1.134), encoded by HACD3 or HIGD2A or HACD1 or HACD4 or HACD2. PMID 10970790.
- H+ + NADPH + trans,cis-2,8,11-eicosatrienoyl-CoA → (8Z,11Z)-eicosadienoyl-CoA + NADP+ in the cytosol. MAR02364 (EC 1.3.1.93), encoded by TECR or TECRL. PMID 10970790.

Genes: ELOVL5, ELOVL1, ELOVL4, ELOVL3, ELOVL7, ELOVL6, ELOVL2, HSD17B12, HACD3, HIGD2A, HACD1, HACD4, HACD2, TECR, TECRL

Subsystem: Fatty acid biosynthesis (unsaturated)